brassinolide biosynthesis II in an organism or community that the file does not name
Subsystem of filtered-Reactions.tbl (DriesClose/Validation-PaRMMoSaHN), a genome-scale metabolic model of an organism or community that the file does not name. It holds 8 reactions and 2 genes.

1. 5alpha-pregnane-3,20-dione:NADP+ 5-oxidoreductase, EC 1.3.1.22, 1.3.1.4, 1.3.1.30
   H+ + NADPH + Progesterone => NADP + 5alpha-Pregnane-3,20-dione  (cytosol)
   Genes: KDHFCO_06800

2. 5alpha-cholestan-3-one:NADP+ delta4-oxidoreductase, EC 1.3.1.22, 1.3.1.4, 1.3.1.30
   H+ + NADPH + Cholestenone => NADP + 5alpha-Cholestan-3-one  (cytosol)
   Genes: KDHFCO_06800

3. 4,5alpha-dihydrocortisone:NADP+ delta4-oxidoreductase, EC 1.3.1.22, 1.3.1.4, 1.3.1.30
   H+ + NADPH + Cortisone => NADP + 4,5alpha-Dihydrocortisone  (cytosol)
   Genes: KDHFCO_06800

4. 5alpha-Dihydrodeoxycorticosterone:NADP+ 5-oxidoreductase, EC 1.3.1.22, 1.3.1.4, 1.3.1.30
   H+ + NADPH + DOC => NADP + Allopregnane-21-ol-3,20-dione  (cytosol)
   Genes: KDHFCO_06800

5. 3beta-hydroxycholanate 3-dehydrogenase (NAD+) forming isoLCA, EC 1.1.1.357
   NAD + Isolithocholate <=> H+ + NADH + 3-Oxo-5beta-cholanate  (cytosol)
   Genes: KDHFCO_09150

6. 3beta-hydroxycholanate 3-dehydrogenase (NADP+) forming isoLCA, EC 1.1.1.357
   NADP + Isolithocholate <=> H+ + NADPH + 3-Oxo-5beta-cholanate  (cytosol)
   Genes: KDHFCO_09150

7. 3beta-hydroxycholanate 3-dehydrogenase (NAD+) forming isoDCA, EC 1.1.1.357
   NAD + 3beta,12alpha-dihydroxy-5beta-cholan-24-oate <=> H+ + NADH + (5beta,12alpha)-12-hydroxy-3-oxocholan-24-oate  (cytosol)
   Genes: KDHFCO_09150

8. 3beta-hydroxycholanate 3-dehydrogenase (NADP+) forming isoDCA, EC 1.1.1.357
   NADP + 3beta,12alpha-dihydroxy-5beta-cholan-24-oate <=> H+ + NADPH + (5beta,12alpha)-12-hydroxy-3-oxocholan-24-oate  (cytosol)
   Genes: KDHFCO_09150

Genes: KDHFCO_06800, KDHFCO_09150